Tyrosine metabolism in Ruminococcus gauvreauii DSM 19829
Subsystem of AGORA 1.03 Ruminococcus gauvreauii DSM 19829, a genome-scale metabolic model of Ruminococcus gauvreauii DSM 19829. It holds 6 reactions and 19 genes.

reaction | equation | compartment | EC | gene rule | PMID
3, 4-Dihydroxyphenylethyleneglycol:NAD+ Oxidoreductase | 3,4-Dihydroxymandelaldehyde + H+ + NADH <=> 3,4-Dihydroxyphenylethyleneglycol + NAD+ | cytosol | 1.1.1.1 | g.207264.CDS.1418 or g.207264.CDS.3493 or g.207264.CDS.1224 or g.207264.CDS.2143 or g.207264.CDS.166 or g.207264.CDS.1379 or g.207264.CDS.2082 or g.207264.CDS.2295 or g.207264.CDS.3009 | -
2,4-dihydroxyhept-2-ene-1,7-dioic acid aldolase | 2,4-Dihydroxyhept-2-enedioate => pyruvate + Succinic semialdehyde | cytosol | 4.1.2, 4.1.2.52 | g.207264.CDS.360 | -
prephenate dehydrogenase | NAD+ + Prephenate => 3-(4-hydroxyphenyl)pyruvate + CO2 + NADH | cytosol | 1.3.1.12 | g.207264.CDS.815 | -
4-Hydroxyphenylpyruvate:Oxygen Oxidoreductase | 3-(4-hydroxyphenyl)pyruvate + O2 => CO2 + homogentisate | cytosol | 1.13.11.27 | g.207264.CDS.1397 or g.207264.CDS.1397 | -
Tyrosine Transaminase | 2-Oxoglutarate + L-tyrosine <=> 3-(4-hydroxyphenyl)pyruvate + L-glutamate(1-) | cytosol | 2.6.1.1, 2.6.1.5, 2.6.1.57 | (g.207264.CDS.2351 or g.207264.CDS.94 or g.207264.CDS.76 or g.207264.CDS.3615 or g.207264.CDS.3018 or g.207264.CDS.2706) or g.207264.CDS.2706 or (unknown gene and g.207264.CDS.1315) | -
PrephenateNADP+ oxidoreductase(decarboxylating) | NADP+ + Prephenate => 3-(4-hydroxyphenyl)pyruvate + CO2 + NADPH | cytosol | 1.3.1.13 | g.207264.CDS.815 | -

Genes: g.207264.CDS.1418, g.207264.CDS.3493, g.207264.CDS.1224, g.207264.CDS.2143, g.207264.CDS.166, g.207264.CDS.1379, g.207264.CDS.2082, g.207264.CDS.2295, g.207264.CDS.3009, g.207264.CDS.1397, g.207264.CDS.360, g.207264.CDS.815, g.207264.CDS.2351, g.207264.CDS.94, g.207264.CDS.76, g.207264.CDS.3615, g.207264.CDS.3018, g.207264.CDS.2706, g.207264.CDS.1315